One subsystem of L_lactis_NZ9000 (DriesClose/Validation-PaRMMoSaHN), a genome-scale metabolic model of an organism or community that the file does not name: 4 reactions and 1 gene.

1. 3beta-hydroxycholanate 3-dehydrogenase (NAD+) forming isoLCA, EC 1.1.1.357
   NAD + Isolithocholate <=> H+ + NADH + 3-Oxo-5beta-cholanate  (cytosol)
   Genes: KDHFCO_09150

2. 3beta-hydroxycholanate 3-dehydrogenase (NADP+) forming isoLCA, EC 1.1.1.357
   NADP + Isolithocholate <=> H+ + NADPH + 3-Oxo-5beta-cholanate  (cytosol)
   Genes: KDHFCO_09150

3. 3beta-hydroxycholanate 3-dehydrogenase (NAD+) forming isoDCA, EC 1.1.1.357
   NAD + 3beta,12alpha-dihydroxy-5beta-cholan-24-oate <=> H+ + NADH + (5beta,12alpha)-12-hydroxy-3-oxocholan-24-oate  (cytosol)
   Genes: KDHFCO_09150

4. 3beta-hydroxycholanate 3-dehydrogenase (NADP+) forming isoDCA, EC 1.1.1.357
   NADP + 3beta,12alpha-dihydroxy-5beta-cholan-24-oate <=> H+ + NADPH + (5beta,12alpha)-12-hydroxy-3-oxocholan-24-oate  (cytosol)
   Genes: KDHFCO_09150

Subsystem: brassinolide biosynthesis I